One subsystem of Result_Synechocystis_iJN678 (ankueken/SCC), a genome-scale metabolic model of Synechocystis sp. PCC 6803: 102 reactions and 16 genes.

1. 3-hydroxyacyl-[acyl-carrier-protein] dehydratase (n-C10 0), EC 4.2.1.60
   (R)-3-Hydroxydecanoyl-[acyl-carrier protein] => H2O + trans-Dec-2-enoyl-[acyl-carrier protein]  (cytosol)
   Genes: sll1605

2. enoyl-[acyl-carrier-protein] reductase (NADPH) (n-C10 0), EC 1.3.1.10
   H+ + trans-Dec-2-enoyl-[acyl-carrier protein] + NADPH => NADP+ + Decanoyl-ACP (n-C10_0ACP)  (cytosol)
   Genes: slr1051

3. 3-oxoacyl-[acyl-carrier-protein] synthase (n-C12 0), EC 2.3.1.41
   H+ + Malonyl-[acyl-carrier protein] + Decanoyl-ACP (n-C10_0ACP) => CO2 + 3-Oxododecanoyl-[acyl-carrier protein] + acyl carrier protein  (cytosol)
   Genes: sll1069 or slr1332

4. 3-oxoacyl-[acyl-carrier-protein] reductase (n-C12 0), EC 1.1.1.100
   H+ + NADPH + 3-Oxododecanoyl-[acyl-carrier protein] <=> (R)-3-Hydroxydodecanoyl-[acyl-carrier protein] + NADP+  (cytosol)
   Genes: slr0886

5. 3-hydroxyacyl-[acyl-carrier-protein] dehydratase (n-C12 0), EC 4.2.1.61
   (R)-3-Hydroxydodecanoyl-[acyl-carrier protein] => H2O + trans-Dodec-2-enoyl-[acyl-carrier protein]  (cytosol)
   Genes: sll1605

6. enoyl-[acyl-carrier-protein] reductase (NADPH) (n-C12 0), EC 1.3.1.10
   H+ + trans-Dodec-2-enoyl-[acyl-carrier protein] + NADPH => NADP+ + Dodecanoyl-ACP (n-C12_0ACP)  (cytosol)
   Genes: slr1051

7. 3-oxoacyl-[acyl-carrier-protein] synthase (n-C14 0), EC 2.3.1.41
   H+ + Malonyl-[acyl-carrier protein] + Dodecanoyl-ACP (n-C12_0ACP) => CO2 + 3-Oxotetradecanoyl-[acyl-carrier protein] + acyl carrier protein  (cytosol)
   Genes: sll1069 or slr1332

8. 3-oxoacyl-[acyl-carrier-protein] reductase (n-C14 0), EC 1.1.1.100
   H+ + NADPH + 3-Oxotetradecanoyl-[acyl-carrier protein] => (R)-3-Hydroxytetradecanoyl-[acyl-carrier protein] + NADP+  (cytosol)
   Genes: slr0886

9. 3-hydroxyacyl-[acyl-carrier-protein] dehydratase (n-C14 0), EC 4.2.1.61
   (R)-3-Hydroxytetradecanoyl-[acyl-carrier protein] => H2O + trans-Tetradec-2-enoyl-[acyl-carrier protein]  (cytosol)
   Genes: sll1605

10. enoyl-[acyl-carrier-protein] reductase (NADPH) (n-C14 0), EC 1.3.1.10
   H+ + trans-Tetradec-2-enoyl-[acyl-carrier protein] + NADPH => NADP+ + Myristoyl-ACP (n-C14_0ACP)  (cytosol)
   Genes: slr1051

11. 3-oxoacyl-[acyl-carrier-protein] synthase (n-C16 0), EC 2.3.1.41
   H+ + Malonyl-[acyl-carrier protein] + Myristoyl-ACP (n-C14_0ACP) => CO2 + 3-Oxohexadecanoyl-[acyl-carrier protein] + acyl carrier protein  (cytosol)
   Genes: sll1069 or slr1332

12. 3-oxoacyl-[acyl-carrier-protein] reductase (n-C16 0), EC 1.1.1.100
   H+ + NADPH + 3-Oxohexadecanoyl-[acyl-carrier protein] <=> R-3-hydroxypalmitoyl-[acyl-carrier protein] + NADP+  (cytosol)
   Genes: slr0886

13. 3-hydroxyacyl-[acyl-carrier-protein] dehydratase (n-C16 0), EC 4.2.1.61
   R-3-hydroxypalmitoyl-[acyl-carrier protein] => H2O + trans-Hexadec-2-enoyl-[acyl-carrier protein]  (cytosol)
   Genes: sll1605

14. enoyl-[acyl-carrier-protein] reductase (NADPH) (n-C16 0), EC 1.3.1.10
   H+ + trans-Hexadec-2-enoyl-[acyl-carrier protein] + NADPH => NADP+ + Palmitoyl-ACP (n-C16_0ACP)  (cytosol)
   Genes: slr1051

15. 3-oxoacyl-[acyl-carrier-protein] synthase (n-C18 0), EC 2.3.1.41
   H+ + Malonyl-[acyl-carrier protein] + Palmitoyl-ACP (n-C16_0ACP) => CO2 + 3-Oxooctadecanoyl-[acyl-carrier protein] + acyl carrier protein  (cytosol)
   Genes: sll1069 or slr1332

16. 3-oxoacyl-[acyl-carrier-protein] reductase (n-C18 0), EC 1.1.1.100
   H+ + NADPH + 3-Oxooctadecanoyl-[acyl-carrier protein] => (R)-3-Hydroxyoctadecanoyl-[acyl-carrier protein] + NADP+  (cytosol)
   Genes: slr0886

17. 3-hydroxyacyl-[acyl-carrier-protein] dehydratase (n-C18 0), EC 4.2.1.61
   (R)-3-Hydroxyoctadecanoyl-[acyl-carrier protein] => H2O + trans-octadec-2-enoyl-[acyl-carrier protein]  (cytosol)
   Genes: sll1605

18. enoyl-[acyl-carrier-protein] reductase (NADPH) (n-C18 0), EC 1.3.1.10
   H+ + trans-octadec-2-enoyl-[acyl-carrier protein] + NADPH => NADP+ + Octadecanoyl-ACP (n-C18_0ACP)  (cytosol)
   Genes: slr1051

19. 1-octadecanoyl-sn-glycerol 3-phosphate O-acyltransferase (n-C18 0), EC 2.3.1.51
   1-octadecanoyl-sn-glycerol 3-phosphate + Octadecanoyl-ACP (n-C18_0ACP) => acyl carrier protein + 1,2-dioctadecanoyl-sn-glycerol 3-phosphate  (cytosol)
   Genes: sll1848
   Note: Essential gene

20. Acetyl-CoA ACP transacylase, EC 2.3.1.41
   acyl carrier protein + Acetyl-CoA <=> CoA + Acetyl-ACP  (cytosol)
   Genes: sll1069

21. beta-ketoacyl-ACP synthase, EC 2.3.1.41
   H+ + Malonyl-[acyl-carrier protein] + Acetyl-ACP => CO2 + Acetoacetyl-ACP + acyl carrier protein  (cytosol)
   Genes: slr1511

22. Malonyl-CoA-ACP transacylase, EC 2.3.1.39
   acyl carrier protein + Malonyl-CoA <=> Malonyl-[acyl-carrier protein] + CoA  (cytosol)
   Genes: slr2023

23. 3-oxoacyl-[acyl-carrier-protein] synthase (n-C10 0), EC 2.3.1.41
   H+ + Malonyl-[acyl-carrier protein] + Octanoyl-ACP (n-C8_0ACP) => CO2 + 3-Oxodecanoyl-[acyl-carrier protein] + acyl carrier protein  (cytosol)
   Genes: sll1069 or slr1332

24. 3-oxoacyl-[acyl-carrier-protein] reductase (n-C10 0), EC 1.1.1.100
   H+ + 3-Oxodecanoyl-[acyl-carrier protein] + NADPH <=> (R)-3-Hydroxydecanoyl-[acyl-carrier protein] + NADP+  (cytosol)
   Genes: slr0886

25. 3-oxoacyl-[acyl-carrier-protein] synthase (n-C12 1), EC 2.3.1.41
   H+ + Malonyl-[acyl-carrier protein] + cis-dec-3-enoyl-[acyl-carrier protein] (n-C10_1) => CO2 + 3-oxo-cis-dodec-5-enoyl-[acyl-carrier protein] + acyl carrier protein  (cytosol)
   Genes: sll1069 or slr1332

26. 3-oxoacyl-[acyl-carrier-protein] reductase (n-C12 1), EC 1.1.1.100
   H+ + NADPH + 3-oxo-cis-dodec-5-enoyl-[acyl-carrier protein] => (R)-3-hydroxy-cis-dodec-5-enoyl-[acyl-carrier protein] + NADP+  (cytosol)
   Genes: slr0886

27. 3-hydroxyacyl-[acyl-carrier-protein] dehydratase (n-C12 1), EC 4.2.1.61
   (R)-3-hydroxy-cis-dodec-5-enoyl-[acyl-carrier protein] => H2O + trans-3-cis-5-dodecenoyl-[acyl-carrier protein]  (cytosol)
   Genes: sll1605

28. enoyl-[acyl-carrier-protein] reductase (NADPH) (n-C12 1), EC 1.3.1.10
   H+ + trans-3-cis-5-dodecenoyl-[acyl-carrier protein] + NADPH => NADP+ + cis-dodec-5-enoyl-[acyl-carrier protein] (n-C12_1)  (cytosol)
   Genes: slr1051

29. 3-oxoacyl-[acyl-carrier-protein] synthase (n-C14 1), EC 2.3.1.41
   H+ + Malonyl-[acyl-carrier protein] + cis-dodec-5-enoyl-[acyl-carrier protein] (n-C12_1) => CO2 + 3-oxo-cis-myristol-7-eoyl-[acyl-carrier protein] + acyl carrier protein  (cytosol)
   Genes: sll1069 or slr1332

30. 3-oxoacyl-[acyl-carrier-protein] reductase (n-C14 1), EC 1.1.1.100
   H+ + NADPH + 3-oxo-cis-myristol-7-eoyl-[acyl-carrier protein] => (R)-3-hydroxy-cis-myristol-7-eoyl-[acyl-carrier protein] + NADP+  (cytosol)
   Genes: slr0886

31. 3-hydroxyacyl-[acyl-carrier-protein] dehydratase (n-C14 1), EC 4.2.1.61
   (R)-3-hydroxy-cis-myristol-7-eoyl-[acyl-carrier protein] => H2O + trans-3-cis-7-myristoleoyl-[acyl-carrier protein]  (cytosol)
   Genes: sll1605

32. enoyl-[acyl-carrier-protein] reductase (NADPH) (n-C14 1), EC 1.3.1.10
   H+ + trans-3-cis-7-myristoleoyl-[acyl-carrier protein] + NADPH => NADP+ + cis-tetradec-7-enoyl-[acyl-carrier protein] (n-C14_1)  (cytosol)
   Genes: slr1051

33. 3-oxoacyl-[acyl-carrier-protein] synthase (n-C16 1), EC 2.3.1.41
   H+ + Malonyl-[acyl-carrier protein] + cis-tetradec-7-enoyl-[acyl-carrier protein] (n-C14_1) => CO2 + 3-oxo-cis-palm-9-eoyl-[acyl-carrier protein] + acyl carrier protein  (cytosol)
   Genes: sll1069 or slr1332

34. 3-oxoacyl-[acyl-carrier-protein] reductase (n-C16 1), EC 1.1.1.100
   H+ + NADPH + 3-oxo-cis-palm-9-eoyl-[acyl-carrier protein] => (R)-3-hydroxy-cis-palm-9-eoyl-[acyl-carrier protein] + NADP+  (cytosol)
   Genes: slr0886

35. 3-hydroxyacyl-[acyl-carrier-protein] dehydratase (n-C16 1), EC 4.2.1.61
   (R)-3-hydroxy-cis-palm-9-eoyl-[acyl-carrier protein] => H2O + trans-3-cis-9-palmitoleoyl-[acyl-carrier protein]  (cytosol)
   Genes: sll1605

36. enoyl-[acyl-carrier-protein] reductase (NADPH) (n-C16 1), EC 1.3.1.10
   H+ + trans-3-cis-9-palmitoleoyl-[acyl-carrier protein] + NADPH => NADP+ + cis-hexadec-9-enoyl-[acyl-carrier protein] (n-C16_1)  (cytosol)
   Genes: slr1051

37. 3-oxoacyl-[acyl-carrier-protein] synthase (n-C18 1), EC 2.3.1.41
   H+ + Malonyl-[acyl-carrier protein] + cis-hexadec-9-enoyl-[acyl-carrier protein] (n-C16_1) => CO2 + 3-oxo-cis-vacc-11-enoyl-[acyl-carrier protein] + acyl carrier protein  (cytosol)
   Genes: sll1069 or slr1332

38. 3-oxoacyl-[acyl-carrier-protein] reductase (n-C18 1), EC 1.1.1.100
   H+ + NADPH + 3-oxo-cis-vacc-11-enoyl-[acyl-carrier protein] => (R)-3-hydroxy-cis-vacc-11-enoyl-[acyl-carrier protein] + NADP+  (cytosol)
   Genes: slr0886

39. 3-hydroxyacyl-[acyl-carrier-protein] dehydratase (n-C18 1), EC 4.2.1.61
   (R)-3-hydroxy-cis-vacc-11-enoyl-[acyl-carrier protein] => H2O + trans-3-cis-11-vacceoyl-[acyl-carrier protein]  (cytosol)
   Genes: sll1605

40. enoyl-[acyl-carrier-protein] reductase (NADPH) (n-C18 1), EC 1.3.1.10
   H+ + trans-3-cis-11-vacceoyl-[acyl-carrier protein] + NADPH => NADP+ + cis-octadec-11-enoyl-[acyl-carrier protein] (n-C18_1)  (cytosol)
   Genes: slr1051

41. 1-octadec-7-enoyl-sn-glycerol 3-phosphate O-acyltransferase (n-C18 1), EC 2.3.1.51
   1-octadec-11-enoyl-sn-glycerol 3-phosphate + cis-octadec-11-enoyl-[acyl-carrier protein] (n-C18_1) => acyl carrier protein + 1,2-dioctadec-11-enoyl-sn-glycerol 3-phosphate  (cytosol)
   Genes: sll1848
   Note: Essential gene

42. CDP-diacylglycerol synthetase (n-C18 1), EC 2.7.7.41
   H+ + 1,2-dioctadec-11-enoyl-sn-glycerol 3-phosphate + CTP => Diphosphate + CDP-1,2-dioctadec-11-enoylglycerol  (cytosol)
   Genes: slr1369

43. Phosphatidylglycerol synthase (n-C18 1), EC 2.7.8.5
   CDP-1,2-dioctadec-11-enoylglycerol + Glycerol 3-phosphate => H+ + CMP + Phosphatidylglycerophosphate (dioctadec-11-enoyl, n-C18_1)  (cytosol)
   Genes: sll1522

44. phosphatidylglycerol phosphate phosphatase (n-C18 1), EC 3.1.3.27
   H2O + Phosphatidylglycerophosphate (dioctadec-11-enoyl, n-C18_1) => Phosphate + Phosphatidylglycerol (dioctadec-enoyl, n-C18_1)  (cytosol)

45. glycerol-3-phosphate acyltransferase (C18 1), EC 2.3.1.15
   cis-octadec-11-enoyl-[acyl-carrier protein] (n-C18_1) + Glycerol 3-phosphate => acyl carrier protein + 1-octadec-11-enoyl-sn-glycerol 3-phosphate  (cytosol)
   Genes: (sll1510) or (sll1973)

46. 1-hexadec-7-enoyl-sn-glycerol 3-phosphate O-acyltransferase (n-C16 1), EC 2.3.1.51
   cis-hexadec-9-enoyl-[acyl-carrier protein] (n-C16_1) + 1-hexadec-9-enoyl-sn-glycerol 3-phosphate => acyl carrier protein + 1,2-dihexadec-9-enoyl-sn-glycerol 3-phosphate  (cytosol)
   Genes: sll1848
   Note: Essential gene

47. CDP-diacylglycerol synthetase (n-C16 1), EC 2.7.7.41
   H+ + 1,2-dihexadec-9-enoyl-sn-glycerol 3-phosphate + CTP => Diphosphate + CDP-1,2-dihexadec-9-enoylglycerol  (cytosol)
   Genes: slr1369

48. Phosphatidylglycerol synthase (n-C16 1), EC 2.7.8.5
   CDP-1,2-dihexadec-9-enoylglycerol + Glycerol 3-phosphate => H+ + CMP + Phosphatidylglycerophosphate (dihexadec-9-enoyl, n-C16_1)  (cytosol)
   Genes: sll1522

49. phosphatidylglycerol phosphate phosphatase (n-C16 1), EC 3.1.3.27
   H2O + Phosphatidylglycerophosphate (dihexadec-9-enoyl, n-C16_1) => Phosphate + Phosphatidylglycerol (dihexadec-9-enoyl, n-C16_1)  (cytosol)

50. glycerol-3-phosphate acyltransferase (C16 1), EC 2.3.1.15
   cis-hexadec-9-enoyl-[acyl-carrier protein] (n-C16_1) + Glycerol 3-phosphate => acyl carrier protein + 1-hexadec-9-enoyl-sn-glycerol 3-phosphate  (cytosol)
   Genes: (sll1510) or (sll1973)

51. 3-oxoacyl-[acyl-carrier-protein] synthase (n-C6 0), EC 2.3.1.41
   H+ + Malonyl-[acyl-carrier protein] + Butyryl-ACP (n-C4_0ACP) => CO2 + 3-Oxohexanoyl-[acyl-carrier protein] + acyl carrier protein  (cytosol)
   Genes: sll1069 or slr1332

52. 3-oxoacyl-[acyl-carrier-protein] reductase (n-C6 0), EC 1.1.1.100
   H+ + NADPH + 3-Oxohexanoyl-[acyl-carrier protein] <=> (R)-3-Hydroxyhexanoyl-[acyl-carrier protein] + NADP+  (cytosol)
   Genes: slr0886

53. 3-hydroxyacyl-[acyl-carrier-protein] dehydratase (n-C6 0), EC 4.2.1.58
   (R)-3-Hydroxyhexanoyl-[acyl-carrier protein] => H2O + trans-Hex-2-enoyl-[acyl-carrier protein]  (cytosol)
   Genes: sll1605

54. enoyl-[acyl-carrier-protein] reductase (NADPH) (n-C6 0), EC 1.3.1.10
   H+ + trans-Hex-2-enoyl-[acyl-carrier protein] + NADPH => NADP+ + Hexanoyl-ACP (n-C6_0ACP)  (cytosol)
   Genes: slr1051

55. 3-oxoacyl-[acyl-carrier-protein] synthase (n-C8 0), EC 2.3.1.41
   H+ + Malonyl-[acyl-carrier protein] + Hexanoyl-ACP (n-C6_0ACP) => CO2 + 3-Oxooctanoyl-[acyl-carrier protein] + acyl carrier protein  (cytosol)
   Genes: sll1069 or slr1332

56. 3-oxoacyl-[acyl-carrier-protein] reductase (n-C8 0), EC 1.1.1.100
   H+ + NADPH + 3-Oxooctanoyl-[acyl-carrier protein] <=> (R)-3-Hydroxyoctanoyl-[acyl-carrier protein] + NADP+  (cytosol)
   Genes: slr0886

57. 3-hydroxyacyl-[acyl-carrier-protein] dehydratase (n-C8 0), EC 4.2.1.58
   (R)-3-Hydroxyoctanoyl-[acyl-carrier protein] => H2O + trans-Oct-2-enoyl-[acyl-carrier protein]  (cytosol)
   Genes: sll1605

58. enoyl-[acyl-carrier-protein] reductase (NADPH) (n-C8 0), EC 1.3.1.10
   H+ + trans-Oct-2-enoyl-[acyl-carrier protein] + NADPH => NADP+ + Octanoyl-ACP (n-C8_0ACP)  (cytosol)
   Genes: slr1051

59. beta-ketoacyl-ACP synthase (2), EC 2.3.1.41
   H+ + Malonyl-[acyl-carrier protein] + Acetyl-CoA => CO2 + Acetoacetyl-ACP + CoA  (cytosol)
   Genes: sll1069 or slr1332

60. 3-oxoacyl-[acyl-carrier-protein] reductase (n-C4 0), EC 1.1.1.100
   H+ + NADPH + Acetoacetyl-ACP <=> (3R)-3-Hydroxyacyl-[acyl-carrier protein] + NADP+  (cytosol)
   Genes: slr0886

61. 3-hydroxyacyl-[acyl-carrier-protein] dehydratase (n-C4 0), EC 4.2.1.58
   (3R)-3-Hydroxyacyl-[acyl-carrier protein] => H2O + But-2-enoyl-[acyl-carrier protein]  (cytosol)
   Genes: sll1605

62. enoyl-[acyl-carrier-protein] reductase (NADPH) (n-C4 0), EC 1.3.1.10
   H+ + But-2-enoyl-[acyl-carrier protein] + NADPH => NADP+ + Butyryl-ACP (n-C4_0ACP)  (cytosol)
   Genes: slr1051

63. CDP-diacylglycerol synthetase (n-C18 0), EC 2.7.7.41
   H+ + 1,2-dioctadecanoyl-sn-glycerol 3-phosphate + CTP => Diphosphate + CDP-1,2-dioctadecanoylglycerol  (cytosol)
   Genes: slr1369

64. Phosphatidylglycerol synthase (n-C18 0), EC 2.7.8.5
   CDP-1,2-dioctadecanoylglycerol + Glycerol 3-phosphate => H+ + CMP + Phosphatidylglycerophosphate (dioctadecanoyl, n-C18_0)  (cytosol)
   Genes: sll1522

65. phosphatidylglycerol phosphate phosphatase (n-C18 0), EC 3.1.3.27
   H2O + Phosphatidylglycerophosphate (dioctadecanoyl, n-C18_0) => Phosphate + Phosphatidylglycerol (dioctadecanoyl, n-C18_0)  (cytosol)

66. stearoyl-CoA desaturase (delta-9 desaturase), EC 1.14.19.1
   2 H+ + O2 + Octadecanoyl-ACP (n-C18_0ACP) + 2 Reduced ferredoxin => 2 H2O + cis-octadec-9-enoyl-[acyl-carrier protein] (n-C18_1) + 2 Oxidized ferredoxin  (cytosol)
   Genes: sll0541

67. 1-octadec-enoyl-sn-glycerol 3-phosphate O-acyltransferase (n-C18 1), EC 2.3.1.51
   1-octadec-9-enoyl-sn-glycerol 3-phosphate + cis-octadec-9-enoyl-[acyl-carrier protein] (n-C18_1) => acyl carrier protein + 1,2-dioctadec-9-enoyl-sn-glycerol 3-phosphate  (cytosol)
   Genes: sll1848
   Note: Essential gene

68. CDP-diacylglycerol synthetase (n-C18 1), EC 2.7.7.41
   H+ + 1,2-dioctadec-9-enoyl-sn-glycerol 3-phosphate + CTP => Diphosphate + CDP-1,2-dioctadec-9-enoylglycerol  (cytosol)
   Genes: slr1369

69. Phosphatidylglycerol synthase (n-C18 1), EC 2.7.8.5
   CDP-1,2-dioctadec-9-enoylglycerol + Glycerol 3-phosphate => H+ + CMP + Phosphatidylglycerophosphate (dioctadec-9-enoyl, n-C18_1)  (cytosol)
   Genes: sll1522

70. phosphatidylglycerol phosphate phosphatase (n-C18 1), EC 3.1.3.27
   H2O + Phosphatidylglycerophosphate (dioctadec-9-enoyl, n-C18_1) => Phosphate + Phosphatidylglycerol (dioctadec-9-enoyl, n-C18_1)  (cytosol)

71. stearoyl-CoA desaturase (delta-12 desaturase), EC 1.14.19.1
   2 H+ + O2 + cis-octadec-9-enoyl-[acyl-carrier protein] (n-C18_1) + 2 Reduced ferredoxin => 2 H2O + linoleoyl-ACP (n-C18_2ACP) + 2 Oxidized ferredoxin  (cytosol)
   Genes: slr1350

72. 1-octadec-enoyl-sn-glycerol 3-phosphate O-acyltransferase (n-C18 2), EC 2.3.1.51
   1-octadec-9-12-dienoyl-sn-glycerol 3-phosphate + linoleoyl-ACP (n-C18_2ACP) => acyl carrier protein + 1,2-dioctadec-9-12-dienoyl-sn-glycerol 3-phosphate  (cytosol)
   Genes: sll1848
   Note: Essential gene

73. CDP-diacylglycerol synthetase (n-C18 2), EC 2.7.7.41
   H+ + 1,2-dioctadec-9-12-dienoyl-sn-glycerol 3-phosphate + CTP => Diphosphate + CDP-1,2-dioctadec-9-12-dienoylglycerol  (cytosol)
   Genes: slr1369

74. Phosphatidylglycerol synthase (n-C18 2), EC 2.7.8.5
   CDP-1,2-dioctadec-9-12-dienoylglycerol + Glycerol 3-phosphate => H+ + CMP + Phosphatidylglycerophosphate (dioctadec-9-12-dienoyl, n-C18_2)  (cytosol)
   Genes: sll1522

75. phosphatidylglycerol phosphate phosphatase (n-C18 2), EC 3.1.3.27
   H2O + Phosphatidylglycerophosphate (dioctadec-9-12-dienoyl, n-C18_2) => Phosphate + Phosphatidylglycerol (dioctadec-9-12-dienoyl, n-C18_2)  (cytosol)

76. 1-octadec-enoyl-sn-glycerol 3-phosphate O-acyltransferase (n-C18 3), EC 2.3.1.51
   linoleoyl-ACP (n-C18_2ACP) + 1-octadec-9-12-15-trienoyl-sn-glycerol 3-phosphate => acyl carrier protein + 1,2-dioctadec-9-12-15-trienoyl-sn-glycerol 3-phosphate  (cytosol)
   Genes: sll1848
   Note: Essential gene

77. CDP-diacylglycerol synthetase (n-C18 3), EC 2.7.7.41
   H+ + 1,2-dioctadec-9-12-15-trienoyl-sn-glycerol 3-phosphate + CTP => Diphosphate + CDP-1,2-dioctadec-9-12-15-trienoylglycerol  (cytosol)
   Genes: slr1369

78. Phosphatidylglycerol synthase (n-C18 3), EC 2.7.8.5
   CDP-1,2-dioctadec-9-12-15-trienoylglycerol + Glycerol 3-phosphate => H+ + CMP + Phosphatidylglycerophosphate (dioctadec-9-12-15-trienoyl, n-C18_3)  (cytosol)
   Genes: sll1522

79. phosphatidylglycerol phosphate phosphatase (n-C18 3), EC 3.1.3.27
   H2O + Phosphatidylglycerophosphate (dioctadec-9-12-15-trienoyl, n-C18_3) => Phosphate + Phosphatidylglycerol (dioctadec-9-12-15-trienoyl, n-C18_3)  (cytosol)

80. stearoyl-CoA desaturase (delta-15 desaturase), EC 1.14.19.1
   2 H+ + O2 + linoleoyl-ACP (n-C18_2ACP) + 2 Reduced ferredoxin => 2 H2O + 2 Oxidized ferredoxin + A-lineloyl-ACP (n-C18_3ACP)  (cytosol)
   Genes: sll1441

81. stearoyl-CoA desaturase (delta-6 desaturase), EC 1.14.19.1
   2 H+ + O2 + 2 Reduced ferredoxin + A-lineloyl-ACP (n-C18_3ACP) => 2 H2O + OctadecatetraenoilACP + 2 Oxidized ferredoxin  (cytosol)
   Genes: sll0262

82. 1-octadec-enoyl-sn-glycerol 3-phosphate O-acyltransferase (n-C18 4), EC 2.3.1.51
   1-octadec-6-9-12-15-tetraenoyl-sn-glycerol 3-phosphate + OctadecatetraenoilACP => acyl carrier protein + 1,2-dioctadec-6-9-12-15-tetraenoyl-sn-glycerol 3-phosphate  (cytosol)
   Genes: sll1848
   Note: Essential gene

83. CDP-diacylglycerol synthetase (n-C18 4), EC 2.7.7.41
   H+ + 1,2-dioctadec-6-9-12-15-tetraenoyl-sn-glycerol 3-phosphate + CTP => Diphosphate + CDP-1,2-dioctadec-6-9-12-15-tetraenoylglycerol  (cytosol)
   Genes: slr1369

84. Phosphatidylglycerol synthase (n-C18 4), EC 2.7.8.5
   CDP-1,2-dioctadec-6-9-12-15-tetraenoylglycerol + Glycerol 3-phosphate => H+ + CMP + Phosphatidylglycerophosphate (dioctadec-6-9-12-15-tetraenoyl, n-C18_4)  (cytosol)
   Genes: sll1522

85. phosphatidylglycerol phosphate phosphatase (n-C18 4), EC 3.1.3.27
   H2O + Phosphatidylglycerophosphate (dioctadec-6-9-12-15-tetraenoyl, n-C18_4) => Phosphate + Phosphatidylglycerol (dioctadec-6-9-12-15-tetraenoyl, n-C18_4)  (cytosol)

86. glycerol-3-phosphate acyltransferase (C18 3), EC 2.3.1.15
   OctadecatetraenoilACP + Glycerol 3-phosphate => acyl carrier protein + 1-octadec-6-9-12-15-tetraenoyl-sn-glycerol 3-phosphate  (cytosol)
   Genes: (sll1510) or (sll1973)

87. glycerol-3-phosphate acyltransferase (C18 3), EC 2.3.1.15
   A-lineloyl-ACP (n-C18_3ACP) + Glycerol 3-phosphate => acyl carrier protein + 1-octadec-9-12-15-trienoyl-sn-glycerol 3-phosphate  (cytosol)
   Genes: (sll1510) or (sll1973)

88. stearoyl-CoA desaturase (delta-6 desaturase), EC 1.14.19.1
   2 H+ + O2 + linoleoyl-ACP (n-C18_2ACP) + 2 Reduced ferredoxin => 2 H2O + G-linolenoilACP + 2 Oxidized ferredoxin  (cytosol)
   Genes: sll0262

89. 1-octadec-enoyl-sn-glycerol 3-phosphate O-acyltransferase (n-C18 3), EC 2.3.1.51
   1-octadec-6-9-12trienoyl-sn-glycerol 3-phosphate + G-linolenoilACP => acyl carrier protein + 1,2-dioctadec-6-9-12-trienoyl-sn-glycerol 3-phosphate  (cytosol)
   Genes: sll1848
   Note: Essential gene

90. CDP-diacylglycerol synthetase (n-C18 3), EC 2.7.7.41
   H+ + 1,2-dioctadec-6-9-12-trienoyl-sn-glycerol 3-phosphate + CTP => Diphosphate + CDP-1,2-dioctadec-6-9-12-trienoylglycerol  (cytosol)
   Genes: slr1369

91. Phosphatidylglycerol synthase (n-C18 3), EC 2.7.8.5
   CDP-1,2-dioctadec-6-9-12-trienoylglycerol + Glycerol 3-phosphate => H+ + CMP + Phosphatidylglycerophosphate (dioctadec-6-9-12-trienoyl, n-C18_3)  (cytosol)
   Genes: sll1522

92. phosphatidylglycerol phosphate phosphatase (n-C18 3), EC 3.1.3.27
   H2O + Phosphatidylglycerophosphate (dioctadec-6-9-12-trienoyl, n-C18_3) => Phosphate + Phosphatidylglycerol (dioctadec-6-9-12-trienoyl, n-C18_3)  (cytosol)

93. glycerol-3-phosphate acyltransferase (C18 4), EC 2.3.1.15
   G-linolenoilACP + Glycerol 3-phosphate => acyl carrier protein + 1-octadec-6-9-12trienoyl-sn-glycerol 3-phosphate  (cytosol)
   Genes: (sll1510) or (sll1973)

94. glycerol-3-phosphate acyltransferase (C18 2), EC 2.3.1.15
   linoleoyl-ACP (n-C18_2ACP) + Glycerol 3-phosphate => acyl carrier protein + 1-octadec-9-12-dienoyl-sn-glycerol 3-phosphate  (cytosol)
   Genes: (sll1510) or (sll1973)

95. glycerol-3-phosphate acyltransferase (C18 1), EC 2.3.1.15
   cis-octadec-9-enoyl-[acyl-carrier protein] (n-C18_1) + Glycerol 3-phosphate => acyl carrier protein + 1-octadec-9-enoyl-sn-glycerol 3-phosphate  (cytosol)
   Genes: (sll1510) or (sll1973)

96. glycerol-3-phosphate acyltransferase (C18 0), EC 2.3.1.15
   Octadecanoyl-ACP (n-C18_0ACP) + Glycerol 3-phosphate => acyl carrier protein + 1-octadecanoyl-sn-glycerol 3-phosphate  (cytosol)
   Genes: (sll1510) or (sll1973)

97. 1-hexadecanoyl-sn-glycerol 3-phosphate O-acyltransferase (n-C16 0), EC 2.3.1.51
   Palmitoyl-ACP (n-C16_0ACP) + 1-hexadecanoyl-sn-glycerol 3-phosphate => acyl carrier protein + 1,2-dihexadecanoyl-sn-glycerol 3-phosphate  (cytosol)
   Genes: sll1848
   Note: Essential gene

98. CDP-diacylglycerol synthetase (n-C16 0), EC 2.7.7.41
   H+ + 1,2-dihexadecanoyl-sn-glycerol 3-phosphate + CTP => Diphosphate + CDP-1,2-dihexadecanoylglycerol  (cytosol)
   Genes: slr1369

99. Phosphatidylglycerol synthase (n-C16 0), EC 2.7.8.5
   CDP-1,2-dihexadecanoylglycerol + Glycerol 3-phosphate => H+ + CMP + Phosphatidylglycerophosphate (dihexadecanoyl, n-C16_0)  (cytosol)
   Genes: sll1522

100. phosphatidylglycerol phosphate phosphatase (n-C16 0), EC 3.1.3.27
   H2O + Phosphatidylglycerophosphate (dihexadecanoyl, n-C16_0) => Phosphate + Phosphatidylglycerol (dihexadecanoyl, n-C16_0)  (cytosol)

101. glycerol-3-phosphate acyltransferase (C16 0), EC 2.3.1.15
   Palmitoyl-ACP (n-C16_0ACP) + Glycerol 3-phosphate => acyl carrier protein + 1-hexadecanoyl-sn-glycerol 3-phosphate  (cytosol)
   Genes: (sll1510) or (sll1973)

102. trans-2-decenoyl-ACP isomerase
   trans-Dec-2-enoyl-[acyl-carrier protein] <=> cis-dec-3-enoyl-[acyl-carrier protein] (n-C10_1)  (cytosol)

Subsystem: Fatty acid biosynthesis